Reactions with no subsystem in Homo sapiens (part 3 of 12)
Subsystem of iBM3063 (saranicolesousa/S4WC), a genome-scale metabolic model of Homo sapiens. It holds 1306 reactions and 212 genes.

235. PE (1-18:1, 2-18:1) diacylglycerol (1-18:0, 2-18:1) acyltransferase, ER membrane, EC 2.3.1.158
   diglyceride (1-18:0, 2-18:1) + phosphatidylethanolamine (1-18:1, 2-18:1) ⇌ triglyceride (1-18:0, 2-18:1, 3-18:1) + 1-acylglycerophosphoethanolamine (18:1)  (endoplasmic reticulum membrane)
   Genes: CCR2
   Evidence: PMID 22345606
   Note: Added from model Yeast8.4.2, from metaDraft

236. PE (1-18:1, 2-16:1) diacylglycerol (1-18:1, 2-18:1) acyltransferase, ER membrane, EC 2.3.1.158
   diglyceride (1-18:1, 2-18:1) + phosphatidylethanolamine (1-18:1, 2-16:1) ⇌ triglyceride (1-18:1, 2-18:1, 3-16:1) + 1-acylglycerophosphoethanolamine (18:1)  (endoplasmic reticulum membrane)
   Genes: CCR2
   Evidence: PMID 22345606
   Note: Added from model Yeast8.4.2, from metaDraft

237. PC (1-16:0, 2-16:1) diacylglycerol (1-18:1, 2-18:1) acyltransferase, ER membrane, EC 2.3.1.158
   diglyceride (1-18:1, 2-18:1) + phosphatidylcholine (1-16:0, 2-16:1) ⇌ triglyceride (1-18:1, 2-18:1, 3-16:1) + 1-acylglycerophosphocholine (16:0)  (endoplasmic reticulum membrane)
   Genes: CCR2
   Evidence: PMID 22345606
   Note: Added from model Yeast8.4.2, from metaDraft

238. PC (1-16:0, 2-16:1) diacylglycerol (1-16:0, 2-16:1) acyltransferase, ER membrane, EC 2.3.1.158
   diglyceride (1-16:0, 2-16:1) + phosphatidylcholine (1-16:0, 2-16:1) ⇌ triglyceride (1-16:0, 2-16:1, 3-16:1) + 1-acylglycerophosphocholine (16:0)  (endoplasmic reticulum membrane)
   Genes: CCR2
   Evidence: PMID 22345606
   Note: Added from model Yeast8.4.2, from metaDraft

239. PC (1-16:0, 2-18:1) diacylglycerol (1-16:0, 2-16:1) acyltransferase, ER membrane, EC 2.3.1.158
   diglyceride (1-16:0, 2-16:1) + phosphatidylcholine (1-16:0, 2-18:1) ⇌ triglyceride (1-16:0, 2-16:1, 3-18:1) + 1-acylglycerophosphocholine (16:0)  (endoplasmic reticulum membrane)
   Genes: CCR2
   Evidence: PMID 22345606
   Note: Added from model Yeast8.4.2, from metaDraft

240. PC (1-16:0, 2-16:1) diacylglycerol (1-16:1, 2-16:1) acyltransferase, ER membrane, EC 2.3.1.158
   diglyceride (1-16:1, 2-16:1) + phosphatidylcholine (1-16:0, 2-16:1) ⇌ triglyceride (1-16:1, 2-16:1, 3-16:1) + 1-acylglycerophosphocholine (16:0)  (endoplasmic reticulum membrane)
   Genes: CCR2
   Evidence: PMID 22345606
   Note: Added from model Yeast8.4.2, from metaDraft

241. PC (1-16:0, 2-18:1) diacylglycerol (1-16:1, 2-16:1) acyltransferase, ER membrane, EC 2.3.1.158
   diglyceride (1-16:1, 2-16:1) + phosphatidylcholine (1-16:0, 2-18:1) ⇌ triglyceride (1-16:1, 2-16:1, 3-18:1) + 1-acylglycerophosphocholine (16:0)  (endoplasmic reticulum membrane)
   Genes: CCR2
   Evidence: PMID 22345606
   Note: Added from model Yeast8.4.2, from metaDraft

242. PC (1-16:0, 2-16:1) diacylglycerol (1-18:0, 2-16:1) acyltransferase, ER membrane, EC 2.3.1.158
   diglyceride (1-18:0, 2-16:1) + phosphatidylcholine (1-16:0, 2-16:1) ⇌ triglyceride (1-18:0, 2-16:1, 3-16:1) + 1-acylglycerophosphocholine (16:0)  (endoplasmic reticulum membrane)
   Genes: CCR2
   Evidence: PMID 22345606
   Note: Added from model Yeast8.4.2, from metaDraft

243. PC (1-16:0, 2-18:1) diacylglycerol (1-18:0, 2-16:1) acyltransferase, ER membrane, EC 2.3.1.158
   diglyceride (1-18:0, 2-16:1) + phosphatidylcholine (1-16:0, 2-18:1) ⇌ triglyceride (1-18:0, 2-16:1, 3-18:1) + 1-acylglycerophosphocholine (16:0)  (endoplasmic reticulum membrane)
   Genes: CCR2
   Evidence: PMID 22345606
   Note: Added from model Yeast8.4.2, from metaDraft

244. PC (1-16:0, 2-16:1) diacylglycerol (1-18:1, 2-16:1) acyltransferase, ER membrane, EC 2.3.1.158
   diglyceride (1-18:1, 2-16:1) + phosphatidylcholine (1-16:0, 2-16:1) ⇌ triglyceride (1-18:1, 2-16:1, 3-16:1) + 1-acylglycerophosphocholine (16:0)  (endoplasmic reticulum membrane)
   Genes: CCR2
   Evidence: PMID 22345606
   Note: Added from model Yeast8.4.2, from metaDraft

245. PC (1-16:0, 2-18:1) diacylglycerol (1-18:1, 2-16:1) acyltransferase, ER membrane, EC 2.3.1.158
   diglyceride (1-18:1, 2-16:1) + phosphatidylcholine (1-16:0, 2-18:1) ⇌ triglyceride (1-18:1, 2-16:1, 3-18:1) + 1-acylglycerophosphocholine (16:0)  (endoplasmic reticulum membrane)
   Genes: CCR2
   Evidence: PMID 22345606
   Note: Added from model Yeast8.4.2, from metaDraft

246. PC (1-16:0, 2-16:1) diacylglycerol (1-16:0, 2-18:1) acyltransferase, ER membrane, EC 2.3.1.158
   diglyceride (1-16:0, 2-18:1) + phosphatidylcholine (1-16:0, 2-16:1) ⇌ triglyceride (1-16:0, 2-18:1, 3-16:1) + 1-acylglycerophosphocholine (16:0)  (endoplasmic reticulum membrane)
   Genes: CCR2
   Evidence: PMID 22345606
   Note: Added from model Yeast8.4.2, from metaDraft

247. PC (1-16:0, 2-18:1) diacylglycerol (1-16:0, 2-18:1) acyltransferase, ER membrane, EC 2.3.1.158
   diglyceride (1-16:0, 2-18:1) + phosphatidylcholine (1-16:0, 2-18:1) ⇌ triglyceride (1-16:0, 2-18:1, 3-18:1) + 1-acylglycerophosphocholine (16:0)  (endoplasmic reticulum membrane)
   Genes: CCR2
   Evidence: PMID 22345606
   Note: Added from model Yeast8.4.2, from metaDraft

248. PC (1-16:0, 2-16:1) diacylglycerol (1-16:1, 2-18:1) acyltransferase, ER membrane, EC 2.3.1.158
   diglyceride (1-16:1, 2-18:1) + phosphatidylcholine (1-16:0, 2-16:1) ⇌ triglyceride (1-16:1, 2-18:1, 3-16:1) + 1-acylglycerophosphocholine (16:0)  (endoplasmic reticulum membrane)
   Genes: CCR2
   Evidence: PMID 22345606
   Note: Added from model Yeast8.4.2, from metaDraft

249. PC (1-16:0, 2-18:1) diacylglycerol (1-16:1, 2-18:1) acyltransferase, ER membrane, EC 2.3.1.158
   diglyceride (1-16:1, 2-18:1) + phosphatidylcholine (1-16:0, 2-18:1) ⇌ triglyceride (1-16:1, 2-18:1, 3-18:1) + 1-acylglycerophosphocholine (16:0)  (endoplasmic reticulum membrane)
   Genes: CCR2
   Evidence: PMID 22345606
   Note: Added from model Yeast8.4.2, from metaDraft

250. PC (1-16:0, 2-16:1) diacylglycerol (1-18:0, 2-18:1) acyltransferase, ER membrane, EC 2.3.1.158
   diglyceride (1-18:0, 2-18:1) + phosphatidylcholine (1-16:0, 2-16:1) ⇌ triglyceride (1-18:0, 2-18:1, 3-16:1) + 1-acylglycerophosphocholine (16:0)  (endoplasmic reticulum membrane)
   Genes: CCR2
   Evidence: PMID 22345606
   Note: Added from model Yeast8.4.2, from metaDraft

251. PC (1-16:0, 2-18:1) diacylglycerol (1-18:0, 2-18:1) acyltransferase, ER membrane, EC 2.3.1.158
   diglyceride (1-18:0, 2-18:1) + phosphatidylcholine (1-16:0, 2-18:1) ⇌ triglyceride (1-18:0, 2-18:1, 3-18:1) + 1-acylglycerophosphocholine (16:0)  (endoplasmic reticulum membrane)
   Genes: CCR2
   Evidence: PMID 22345606
   Note: Added from model Yeast8.4.2, from metaDraft

252. PC (1-16:0, 2-18:1) diacylglycerol (1-18:1, 2-18:1) acyltransferase, ER membrane, EC 2.3.1.158
   diglyceride (1-18:1, 2-18:1) + phosphatidylcholine (1-16:0, 2-18:1) ⇌ triglyceride (1-18:1, 2-18:1, 3-18:1) + 1-acylglycerophosphocholine (16:0)  (endoplasmic reticulum membrane)
   Genes: CCR2
   Evidence: PMID 22345606
   Note: Added from model Yeast8.4.2, from metaDraft

253. LPC phospholipase B (16:0), ER membrane, EC 3.1.1.5
   H2O + 1-acylglycerophosphocholine (16:0) → H+ + palmitate + sn-glycero-3-phosphocholine  (endoplasmic reticulum membrane)
   Genes: ACVR1B
   Evidence: PMID 22345606
   Note: Added from model Yeast8.4.2, from metaDraft

254. PC (1-16:1, 2-18:1) diacylglycerol (1-18:1, 2-18:1) acyltransferase, ER membrane, EC 2.3.1.158
   diglyceride (1-18:1, 2-18:1) + phosphatidylcholine (1-16:1, 2-18:1) ⇌ triglyceride (1-18:1, 2-18:1, 3-18:1) + 1-acylglycerophosphocholine (16:1)  (endoplasmic reticulum membrane)
   Genes: CCR2
   Evidence: PMID 22345606
   Note: Added from model Yeast8.4.2, from metaDraft

255. PC (1-16:1, 2-16:1) diacylglycerol (1-16:0, 2-16:1) acyltransferase, ER membrane, EC 2.3.1.158
   diglyceride (1-16:0, 2-16:1) + phosphatidylcholine (1-16:1, 2-16:1) ⇌ triglyceride (1-16:0, 2-16:1, 3-16:1) + 1-acylglycerophosphocholine (16:1)  (endoplasmic reticulum membrane)
   Genes: CCR2
   Evidence: PMID 22345606
   Note: Added from model Yeast8.4.2, from metaDraft

256. PC (1-16:1, 2-18:1) diacylglycerol (1-16:0, 2-16:1) acyltransferase, ER membrane, EC 2.3.1.158
   diglyceride (1-16:0, 2-16:1) + phosphatidylcholine (1-16:1, 2-18:1) ⇌ triglyceride (1-16:0, 2-16:1, 3-18:1) + 1-acylglycerophosphocholine (16:1)  (endoplasmic reticulum membrane)
   Genes: CCR2
   Evidence: PMID 22345606
   Note: Added from model Yeast8.4.2, from metaDraft

257. PC (1-16:1, 2-16:1) diacylglycerol (1-16:1, 2-16:1) acyltransferase, ER membrane, EC 2.3.1.158
   diglyceride (1-16:1, 2-16:1) + phosphatidylcholine (1-16:1, 2-16:1) ⇌ triglyceride (1-16:1, 2-16:1, 3-16:1) + 1-acylglycerophosphocholine (16:1)  (endoplasmic reticulum membrane)
   Genes: CCR2
   Evidence: PMID 22345606
   Note: Added from model Yeast8.4.2, from metaDraft

258. PC (1-16:1, 2-18:1) diacylglycerol (1-16:1, 2-16:1) acyltransferase, ER membrane, EC 2.3.1.158
   diglyceride (1-16:1, 2-16:1) + phosphatidylcholine (1-16:1, 2-18:1) ⇌ triglyceride (1-16:1, 2-16:1, 3-18:1) + 1-acylglycerophosphocholine (16:1)  (endoplasmic reticulum membrane)
   Genes: CCR2
   Evidence: PMID 22345606
   Note: Added from model Yeast8.4.2, from metaDraft

259. PC (1-16:1, 2-16:1) diacylglycerol (1-18:0, 2-16:1) acyltransferase, ER membrane, EC 2.3.1.158
   diglyceride (1-18:0, 2-16:1) + phosphatidylcholine (1-16:1, 2-16:1) ⇌ triglyceride (1-18:0, 2-16:1, 3-16:1) + 1-acylglycerophosphocholine (16:1)  (endoplasmic reticulum membrane)
   Genes: CCR2
   Evidence: PMID 22345606
   Note: Added from model Yeast8.4.2, from metaDraft

260. PC (1-16:1, 2-18:1) diacylglycerol (1-18:0, 2-16:1) acyltransferase, ER membrane, EC 2.3.1.158
   diglyceride (1-18:0, 2-16:1) + phosphatidylcholine (1-16:1, 2-18:1) ⇌ triglyceride (1-18:0, 2-16:1, 3-18:1) + 1-acylglycerophosphocholine (16:1)  (endoplasmic reticulum membrane)
   Genes: CCR2
   Evidence: PMID 22345606
   Note: Added from model Yeast8.4.2, from metaDraft

261. PC (1-16:1, 2-16:1) diacylglycerol (1-18:1, 2-16:1) acyltransferase, ER membrane, EC 2.3.1.158
   diglyceride (1-18:1, 2-16:1) + phosphatidylcholine (1-16:1, 2-16:1) ⇌ triglyceride (1-18:1, 2-16:1, 3-16:1) + 1-acylglycerophosphocholine (16:1)  (endoplasmic reticulum membrane)
   Genes: CCR2
   Evidence: PMID 22345606
   Note: Added from model Yeast8.4.2, from metaDraft

262. PC (1-16:1, 2-18:1) diacylglycerol (1-18:1, 2-16:1) acyltransferase, ER membrane, EC 2.3.1.158
   diglyceride (1-18:1, 2-16:1) + phosphatidylcholine (1-16:1, 2-18:1) ⇌ triglyceride (1-18:1, 2-16:1, 3-18:1) + 1-acylglycerophosphocholine (16:1)  (endoplasmic reticulum membrane)
   Genes: CCR2
   Evidence: PMID 22345606
   Note: Added from model Yeast8.4.2, from metaDraft

263. PC (1-16:1, 2-16:1) diacylglycerol (1-16:0, 2-18:1) acyltransferase, ER membrane, EC 2.3.1.158
   diglyceride (1-16:0, 2-18:1) + phosphatidylcholine (1-16:1, 2-16:1) ⇌ triglyceride (1-16:0, 2-18:1, 3-16:1) + 1-acylglycerophosphocholine (16:1)  (endoplasmic reticulum membrane)
   Genes: CCR2
   Evidence: PMID 22345606
   Note: Added from model Yeast8.4.2, from metaDraft

264. PC (1-16:1, 2-18:1) diacylglycerol (1-16:0, 2-18:1) acyltransferase, ER membrane, EC 2.3.1.158
   diglyceride (1-16:0, 2-18:1) + phosphatidylcholine (1-16:1, 2-18:1) ⇌ triglyceride (1-16:0, 2-18:1, 3-18:1) + 1-acylglycerophosphocholine (16:1)  (endoplasmic reticulum membrane)
   Genes: CCR2
   Evidence: PMID 22345606
   Note: Added from model Yeast8.4.2, from metaDraft

265. PC (1-16:1, 2-16:1) diacylglycerol (1-16:1, 2-18:1) acyltransferase, ER membrane, EC 2.3.1.158
   diglyceride (1-16:1, 2-18:1) + phosphatidylcholine (1-16:1, 2-16:1) ⇌ triglyceride (1-16:1, 2-18:1, 3-16:1) + 1-acylglycerophosphocholine (16:1)  (endoplasmic reticulum membrane)
   Genes: CCR2
   Evidence: PMID 22345606
   Note: Added from model Yeast8.4.2, from metaDraft

266. PC (1-16:1, 2-18:1) diacylglycerol (1-16:1, 2-18:1) acyltransferase, ER membrane, EC 2.3.1.158
   diglyceride (1-16:1, 2-18:1) + phosphatidylcholine (1-16:1, 2-18:1) ⇌ triglyceride (1-16:1, 2-18:1, 3-18:1) + 1-acylglycerophosphocholine (16:1)  (endoplasmic reticulum membrane)
   Genes: CCR2
   Evidence: PMID 22345606
   Note: Added from model Yeast8.4.2, from metaDraft

267. PC (1-16:1, 2-16:1) diacylglycerol (1-18:0, 2-18:1) acyltransferase, ER membrane, EC 2.3.1.158
   diglyceride (1-18:0, 2-18:1) + phosphatidylcholine (1-16:1, 2-16:1) ⇌ triglyceride (1-18:0, 2-18:1, 3-16:1) + 1-acylglycerophosphocholine (16:1)  (endoplasmic reticulum membrane)
   Genes: CCR2
   Evidence: PMID 22345606
   Note: Added from model Yeast8.4.2, from metaDraft

268. PC (1-16:1, 2-18:1) diacylglycerol (1-18:0, 2-18:1) acyltransferase, ER membrane, EC 2.3.1.158
   diglyceride (1-18:0, 2-18:1) + phosphatidylcholine (1-16:1, 2-18:1) ⇌ triglyceride (1-18:0, 2-18:1, 3-18:1) + 1-acylglycerophosphocholine (16:1)  (endoplasmic reticulum membrane)
   Genes: CCR2
   Evidence: PMID 22345606
   Note: Added from model Yeast8.4.2, from metaDraft

269. PC (1-16:1, 2-16:1) diacylglycerol (1-18:1, 2-18:1) acyltransferase, ER membrane, EC 2.3.1.158
   diglyceride (1-18:1, 2-18:1) + phosphatidylcholine (1-16:1, 2-16:1) ⇌ triglyceride (1-18:1, 2-18:1, 3-16:1) + 1-acylglycerophosphocholine (16:1)  (endoplasmic reticulum membrane)
   Genes: CCR2
   Evidence: PMID 22345606
   Note: Added from model Yeast8.4.2, from metaDraft

270. LPC phospholipase B (16:1), ER membrane, EC 3.1.1.5
   H2O + 1-acylglycerophosphocholine (16:1) → H+ + palmitoleate + sn-glycero-3-phosphocholine  (endoplasmic reticulum membrane)
   Genes: ACVR1B
   Evidence: PMID 22345606
   Note: Added from model Yeast8.4.2, from metaDraft

271. PC (1-18:0, 2-16:1) diacylglycerol (1-18:1, 2-18:1) acyltransferase, ER membrane, EC 2.3.1.158
   diglyceride (1-18:1, 2-18:1) + phosphatidylcholine (1-18:0, 2-16:1) ⇌ triglyceride (1-18:1, 2-18:1, 3-16:1) + 1-acylglycerophosphocholine (18:0)  (endoplasmic reticulum membrane)
   Genes: CCR2
   Evidence: PMID 22345606
   Note: Added from model Yeast8.4.2, from metaDraft

272. PC (1-18:0, 2-16:1) diacylglycerol (1-16:0, 2-16:1) acyltransferase, ER membrane, EC 2.3.1.158
   diglyceride (1-16:0, 2-16:1) + phosphatidylcholine (1-18:0, 2-16:1) ⇌ triglyceride (1-16:0, 2-16:1, 3-16:1) + 1-acylglycerophosphocholine (18:0)  (endoplasmic reticulum membrane)
   Genes: CCR2
   Evidence: PMID 22345606
   Note: Added from model Yeast8.4.2, from metaDraft

273. PC (1-18:0, 2-18:1) diacylglycerol (1-16:0, 2-16:1) acyltransferase, ER membrane, EC 2.3.1.158
   diglyceride (1-16:0, 2-16:1) + phosphatidylcholine (1-18:0, 2-18:1) ⇌ triglyceride (1-16:0, 2-16:1, 3-18:1) + 1-acylglycerophosphocholine (18:0)  (endoplasmic reticulum membrane)
   Genes: CCR2
   Evidence: PMID 22345606
   Note: Added from model Yeast8.4.2, from metaDraft

274. PC (1-18:0, 2-16:1) diacylglycerol (1-16:1, 2-16:1) acyltransferase, ER membrane, EC 2.3.1.158
   diglyceride (1-16:1, 2-16:1) + phosphatidylcholine (1-18:0, 2-16:1) ⇌ triglyceride (1-16:1, 2-16:1, 3-16:1) + 1-acylglycerophosphocholine (18:0)  (endoplasmic reticulum membrane)
   Genes: CCR2
   Evidence: PMID 22345606
   Note: Added from model Yeast8.4.2, from metaDraft

275. PC (1-18:0, 2-18:1) diacylglycerol (1-16:1, 2-16:1) acyltransferase, ER membrane, EC 2.3.1.158
   diglyceride (1-16:1, 2-16:1) + phosphatidylcholine (1-18:0, 2-18:1) ⇌ triglyceride (1-16:1, 2-16:1, 3-18:1) + 1-acylglycerophosphocholine (18:0)  (endoplasmic reticulum membrane)
   Genes: CCR2
   Evidence: PMID 22345606
   Note: Added from model Yeast8.4.2, from metaDraft

276. PC (1-18:0, 2-16:1) diacylglycerol (1-18:0, 2-16:1) acyltransferase, ER membrane, EC 2.3.1.158
   diglyceride (1-18:0, 2-16:1) + phosphatidylcholine (1-18:0, 2-16:1) ⇌ triglyceride (1-18:0, 2-16:1, 3-16:1) + 1-acylglycerophosphocholine (18:0)  (endoplasmic reticulum membrane)
   Genes: CCR2
   Evidence: PMID 22345606
   Note: Added from model Yeast8.4.2, from metaDraft

277. PC (1-18:0, 2-18:1) diacylglycerol (1-18:0, 2-16:1) acyltransferase, ER membrane, EC 2.3.1.158
   diglyceride (1-18:0, 2-16:1) + phosphatidylcholine (1-18:0, 2-18:1) ⇌ triglyceride (1-18:0, 2-16:1, 3-18:1) + 1-acylglycerophosphocholine (18:0)  (endoplasmic reticulum membrane)
   Genes: CCR2
   Evidence: PMID 22345606
   Note: Added from model Yeast8.4.2, from metaDraft

278. PC (1-18:0, 2-16:1) diacylglycerol (1-18:1, 2-16:1) acyltransferase, ER membrane, EC 2.3.1.158
   diglyceride (1-18:1, 2-16:1) + phosphatidylcholine (1-18:0, 2-16:1) ⇌ triglyceride (1-18:1, 2-16:1, 3-16:1) + 1-acylglycerophosphocholine (18:0)  (endoplasmic reticulum membrane)
   Genes: CCR2
   Evidence: PMID 22345606
   Note: Added from model Yeast8.4.2, from metaDraft

279. PC (1-18:0, 2-18:1) diacylglycerol (1-18:1, 2-16:1) acyltransferase, ER membrane, EC 2.3.1.158
   diglyceride (1-18:1, 2-16:1) + phosphatidylcholine (1-18:0, 2-18:1) ⇌ triglyceride (1-18:1, 2-16:1, 3-18:1) + 1-acylglycerophosphocholine (18:0)  (endoplasmic reticulum membrane)
   Genes: CCR2
   Evidence: PMID 22345606
   Note: Added from model Yeast8.4.2, from metaDraft

280. PC (1-18:0, 2-16:1) diacylglycerol (1-16:0, 2-18:1) acyltransferase, ER membrane, EC 2.3.1.158
   diglyceride (1-16:0, 2-18:1) + phosphatidylcholine (1-18:0, 2-16:1) ⇌ triglyceride (1-16:0, 2-18:1, 3-16:1) + 1-acylglycerophosphocholine (18:0)  (endoplasmic reticulum membrane)
   Genes: CCR2
   Evidence: PMID 22345606
   Note: Added from model Yeast8.4.2, from metaDraft

281. PC (1-18:0, 2-18:1) diacylglycerol (1-16:0, 2-18:1) acyltransferase, ER membrane, EC 2.3.1.158
   diglyceride (1-16:0, 2-18:1) + phosphatidylcholine (1-18:0, 2-18:1) ⇌ triglyceride (1-16:0, 2-18:1, 3-18:1) + 1-acylglycerophosphocholine (18:0)  (endoplasmic reticulum membrane)
   Genes: CCR2
   Evidence: PMID 22345606
   Note: Added from model Yeast8.4.2, from metaDraft

282. PC (1-18:0, 2-16:1) diacylglycerol (1-16:1, 2-18:1) acyltransferase, ER membrane, EC 2.3.1.158
   diglyceride (1-16:1, 2-18:1) + phosphatidylcholine (1-18:0, 2-16:1) ⇌ triglyceride (1-16:1, 2-18:1, 3-16:1) + 1-acylglycerophosphocholine (18:0)  (endoplasmic reticulum membrane)
   Genes: CCR2
   Evidence: PMID 22345606
   Note: Added from model Yeast8.4.2, from metaDraft

283. PC (1-18:0, 2-18:1) diacylglycerol (1-16:1, 2-18:1) acyltransferase, ER membrane, EC 2.3.1.158
   diglyceride (1-16:1, 2-18:1) + phosphatidylcholine (1-18:0, 2-18:1) ⇌ triglyceride (1-16:1, 2-18:1, 3-18:1) + 1-acylglycerophosphocholine (18:0)  (endoplasmic reticulum membrane)
   Genes: CCR2
   Evidence: PMID 22345606
   Note: Added from model Yeast8.4.2, from metaDraft

284. PC (1-18:0, 2-16:1) diacylglycerol (1-18:0, 2-18:1) acyltransferase, ER membrane, EC 2.3.1.158
   diglyceride (1-18:0, 2-18:1) + phosphatidylcholine (1-18:0, 2-16:1) ⇌ triglyceride (1-18:0, 2-18:1, 3-16:1) + 1-acylglycerophosphocholine (18:0)  (endoplasmic reticulum membrane)
   Genes: CCR2
   Evidence: PMID 22345606
   Note: Added from model Yeast8.4.2, from metaDraft

285. PC (1-18:0, 2-18:1) diacylglycerol (1-18:0, 2-18:1) acyltransferase, ER membrane, EC 2.3.1.158
   diglyceride (1-18:0, 2-18:1) + phosphatidylcholine (1-18:0, 2-18:1) ⇌ triglyceride (1-18:0, 2-18:1, 3-18:1) + 1-acylglycerophosphocholine (18:0)  (endoplasmic reticulum membrane)
   Genes: CCR2
   Evidence: PMID 22345606
   Note: Added from model Yeast8.4.2, from metaDraft

286. PC (1-18:0, 2-18:1) diacylglycerol (1-18:1, 2-18:1) acyltransferase, ER membrane, EC 2.3.1.158
   diglyceride (1-18:1, 2-18:1) + phosphatidylcholine (1-18:0, 2-18:1) ⇌ triglyceride (1-18:1, 2-18:1, 3-18:1) + 1-acylglycerophosphocholine (18:0)  (endoplasmic reticulum membrane)
   Genes: CCR2
   Evidence: PMID 22345606
   Note: Added from model Yeast8.4.2, from metaDraft

287. LPC phospholipase B (18:0), ER membrane, EC 3.1.1.5
   H2O + 1-acylglycerophosphocholine (18:0) → H+ + stearate + sn-glycero-3-phosphocholine  (endoplasmic reticulum membrane)
   Genes: ACVR1B
   Evidence: PMID 22345606
   Note: Added from model Yeast8.4.2, from metaDraft

288. fatty-acid--CoA ligase (octadecanoate), ER membrane, EC 6.2.1.3
   CoA + ATP + stearate ⇌ stearoyl-CoA + AMP + diphosphate  (endoplasmic reticulum membrane)
   Genes: CDH13
   Evidence: PMID 22345606
   Note: Added from model Yeast8.4.2, from metaDraft

289. elongase II or III (3-oxoicosanoyl-CoA), EC 2.3.1.199
   malonyl-CoA + H+ + stearoyl-CoA → CO2 + CoA + 3-oxoicosanoyl-CoA  (endoplasmic reticulum membrane)
   Genes: HLA-H or HLA-DMA
   Evidence: PMID 22345606
   Note: Added from model Yeast8.4.2, from metaDraft

290. B-ketoacyl-CoA reductase (3-hydroxyicosanoyl-CoA), EC 1.1.1.330
   H+ + 3-oxoicosanoyl-CoA + NADPH → NADP(+) + 3-hydroxyicosanoyl-CoA  (endoplasmic reticulum membrane)
   Genes: GUK2
   Evidence: PMID 22345606
   Note: Added from model Yeast8.4.2, from metaDraft

291. B-hydroxyacyl-CoA dehydratase (trans-icos-2-enoyl-CoA), EC 4.2.1.134
   3-hydroxyicosanoyl-CoA ⇌ H2O + trans-icos-2-enoyl-CoA  (endoplasmic reticulum membrane)
   Genes: MEOX1
   Evidence: PMID 22345606
   Note: Added from model Yeast8.4.2, from metaDraft

292. trans-2-enoyl-CoA reductase (n-C20:0CoA), EC 1.3.1.93
   H+ + NADPH + trans-icos-2-enoyl-CoA → icosanoyl-CoA + NADP(+)  (endoplasmic reticulum membrane)
   Genes: 3465
   Evidence: PMID 22345606
   Note: Added from model Yeast8.4.2, from metaDraft

293. elongase II or III (3-oxodocosanoyl-CoA), EC 2.3.1.199
   malonyl-CoA + H+ + icosanoyl-CoA → CO2 + CoA + 3-oxodocosanoyl-CoA  (endoplasmic reticulum membrane)
   Genes: HLA-H or HLA-DMA
   Evidence: PMID 22345606
   Note: Added from model Yeast8.4.2, from metaDraft

294. B-ketoacyl-CoA reductase (3-hydroxydocosanoyl-CoA), EC 1.1.1.330
   H+ + 3-oxodocosanoyl-CoA + NADPH → NADP(+) + 3-hydroxydocosanoyl-CoA  (endoplasmic reticulum membrane)
   Genes: GUK2
   Evidence: PMID 22345606
   Note: Added from model Yeast8.4.2, from metaDraft

295. B-hydroxyacyl-CoA dehydratase (trans-docos-2-enoyl-CoA), EC 4.2.1.134
   3-hydroxydocosanoyl-CoA ⇌ H2O + trans-docos-2-enoyl-CoA  (endoplasmic reticulum membrane)
   Genes: MEOX1
   Evidence: PMID 22345606
   Note: Added from model Yeast8.4.2, from metaDraft

296. trans-2-enoyl-CoA reductase (n-C22:0CoA), EC 1.3.1.93
   H+ + NADPH + trans-docos-2-enoyl-CoA → docosanoyl-CoA + NADP(+)  (endoplasmic reticulum membrane)
   Genes: 3465
   Evidence: PMID 22345606
   Note: Added from model Yeast8.4.2, from metaDraft

297. elongase II or III (3-oxotetracosanoyl-CoA), EC 2.3.1.199
   malonyl-CoA + H+ + docosanoyl-CoA → CO2 + CoA + 3-oxotetracosanoyl-CoA  (endoplasmic reticulum membrane)
   Genes: HLA-H or HLA-DMA
   Evidence: PMID 22345606
   Note: Added from model Yeast8.4.2, from metaDraft

298. B-ketoacyl-CoA reductase (3-hydroxytetracosanoyl-CoA), EC 1.1.1.330
   H+ + 3-oxotetracosanoyl-CoA + NADPH → NADP(+) + 3-hydroxytetracosanoyl-CoA  (endoplasmic reticulum membrane)
   Genes: GUK2
   Evidence: PMID 22345606
   Note: MetaNetX ID curated (PR #220);Added from model Yeast8.4.2, from metaDraft

299. B-hydroxyacyl-CoA dehydratase (trans-tetracos-2-enoyl-CoA), EC 4.2.1.134
   3-hydroxytetracosanoyl-CoA → H2O + trans-tetracos-2-enoyl-CoA  (endoplasmic reticulum membrane)
   Genes: MEOX1
   Evidence: PMID 22345606
   Note: MetaNetX ID curated (PR #220) | rxnDirection curated (PR #227);Added from model Yeast8.4.2, from metaDraft

300. trans-2-enoyl-CoA reductase (n-C24:0CoA), EC 1.3.1.93
   H+ + NADPH + trans-tetracos-2-enoyl-CoA → tetracosanoyl-CoA + NADP(+)  (endoplasmic reticulum membrane)
   Genes: 3465
   Evidence: PMID 22345606
   Note: Added from model Yeast8.4.2, from metaDraft

301. elongase III (3-oxohexacosanoyl-CoA), EC 2.3.1.199
   malonyl-CoA + H+ + tetracosanoyl-CoA → CO2 + CoA + 3-oxohexacosanoyl-CoA  (endoplasmic reticulum membrane)
   Genes: HLA-DMA
   Evidence: PMID 22345606
   Note: Added from model Yeast8.4.2, from metaDraft

302. B-ketoacyl-CoA reductase ((S)-3-hydroxyhexacosanoyl-CoA), EC 1.1.1.330
   H+ + 3-oxohexacosanoyl-CoA + NADPH → NADP(+) + (S)-3-hydroxyhexacosanoyl-CoA  (endoplasmic reticulum membrane)
   Genes: GUK2
   Evidence: PMID 22345606
   Note: Added from model Yeast8.4.2, from metaDraft

303. B-hydroxyacyl-CoA dehydratase (trans-hexacos-2-enoyl-CoA), EC 4.2.1.134
   (S)-3-hydroxyhexacosanoyl-CoA ⇌ H2O + trans-hexacos-2-enoyl-CoA  (endoplasmic reticulum membrane)
   Genes: MEOX1
   Evidence: PMID 22345606
   Note: Added from model Yeast8.4.2, from metaDraft

304. trans-2-enoyl-CoA reductase (n-C26:0CoA), EC 1.3.1.93
   H+ + NADPH + trans-hexacos-2-enoyl-CoA → NADP(+) + hexacosanoyl-CoA  (endoplasmic reticulum membrane)
   Genes: 3465
   Evidence: PMID 22345606
   Note: Added from model Yeast8.4.2, from metaDraft

305. fatty-acid--CoA ligase (cerotic acid), ER membrane
   CoA + ATP + cerotic acid ⇌ hexacosanoyl-CoA + AMP + diphosphate  (endoplasmic reticulum membrane)
   Genes: 1099
   Evidence: PMID 22345606
   Note: Added from model Yeast8.4.2, from metaDraft

306. fatty-acid--CoA ligase (lignoceric acid), ER membrane
   CoA + ATP + lignoceric acid ⇌ tetracosanoyl-CoA + AMP + diphosphate  (endoplasmic reticulum membrane)
   Genes: 1099
   Evidence: PMID 22345606
   Note: Added from model Yeast8.4.2, from metaDraft

307. fatty-acid--CoA ligase (behenate), ER membrane
   CoA + ATP + behenate ⇌ docosanoyl-CoA + AMP + diphosphate  (endoplasmic reticulum membrane)
   Genes: 1099
   Evidence: PMID 22345606
   Note: Added from model Yeast8.4.2, from metaDraft

308. stearoyl-CoA desaturase (n-C18:0CoA -> n-C18:1CoA), ER membrane, EC 1.14.19.1
   H+ + stearoyl-CoA + oxygen + NADH → 2 H2O + NAD + oleoyl-CoA  (endoplasmic reticulum membrane)
   Genes: STX2
   Evidence: PMID 22345606
   Note: Added from model Yeast8.4.2, from metaDraft

309. acyl-CoA:sterol acyltransferase (oleoyl-CoA:ergosterol), ER membrane, EC 2.3.1.26
   oleoyl-CoA + ergosterol → CoA + ergosteryl oleate  (endoplasmic reticulum membrane)
   Genes: ATP2A2
   Evidence: PMID 10672016
   Note: rxnDirection curated (PR #227);Added from model Yeast8.4.2, from metaDraft

310. fatty-acid--CoA ligase (octadecenoate), ER membrane, EC 6.2.1.3
   CoA + ATP + oleate ⇌ oleoyl-CoA + AMP + diphosphate  (endoplasmic reticulum membrane)
   Genes: CDH13
   Evidence: PMID 22345606
   Note: Added from model Yeast8.4.2, from metaDraft

311. glycerol-3-phosphate acyltransferase (18:1), ER membrane, EC 2.3.1.15, 2.3.1.42
   2 H+ + oleoyl-CoA + glycerol 3-phosphate → CoA + 1-acyl-sn-glycerol 3-phosphate (18:1)  (endoplasmic reticulum membrane)
   Genes: CDH15
   Evidence: PMID 22345606
   Note: model.S(1281,1003) curated (PR #222);Added from model Yeast8.4.2, from metaDraft

312. 1-acyl-sn-glycerol-3-phosphate acyltransferase (1-18:1, 2-16:1), ER membrane, EC 2.3.1.23, 2.3.1.51
   palmitoleoyl-CoA(4-) + 1-acyl-sn-glycerol 3-phosphate (18:1) → CoA + phosphatidate (1-18:1, 2-16:1)  (endoplasmic reticulum membrane)
   Genes: COX11
   Evidence: PMID 22345606
   Note: Added from model Yeast8.4.2, from metaDraft

313. PA phosphatase (1-18:1, 2-16:1), ER membrane, EC 3.1.3.4
   H2O + phosphatidate (1-18:1, 2-16:1) → 2 H+ + phosphate + diglyceride (1-18:1, 2-16:1)  (endoplasmic reticulum membrane)
   Genes: DAGLA
   Evidence: PMID 22345606
   Note: model.S(1281,1042) curated (PR #222);Added from model Yeast8.4.2, from metaDraft

314. diacylglycerol acyltransferase (1-18:1, 2-16:1, 3-16:0), ER membrane, EC 2.3.1.20, 2.3.1.22, 2.3.1.26
   palmitoyl-CoA + diglyceride (1-18:1, 2-16:1) → CoA + triglyceride (1-18:1, 2-16:1, 3-16:0)  (endoplasmic reticulum membrane)
   Genes: ATP2A2 or ELAVL1
   Evidence: PMID 22345606
   Note: Added from model Yeast8.4.2, from metaDraft

315. diacylglycerol acyltransferase (1-18:1, 2-16:1, 3-16:1), ER membrane, EC 2.3.1.20, 2.3.1.22, 2.3.1.26
   palmitoleoyl-CoA(4-) + diglyceride (1-18:1, 2-16:1) → CoA + triglyceride (1-18:1, 2-16:1, 3-16:1)  (endoplasmic reticulum membrane)
   Genes: ATP2A2 or ELAVL1
   Evidence: PMID 22345606
   Note: Added from model Yeast8.4.2, from metaDraft

316. PC (1-18:1, 2-16:1) diacylglycerol (1-18:1, 2-16:1) acyltransferase, ER membrane, EC 2.3.1.158
   diglyceride (1-18:1, 2-16:1) + phosphatidylcholine (1-18:1, 2-16:1) ⇌ triglyceride (1-18:1, 2-16:1, 3-16:1) + 1-acylglycerophosphocholine (18:1)  (endoplasmic reticulum membrane)
   Genes: CCR2
   Evidence: PMID 22345606
   Note: Added from model Yeast8.4.2, from metaDraft

317. PC (1-18:1, 2-16:1) diacylglycerol (1-16:0, 2-16:1) acyltransferase, ER membrane, EC 2.3.1.158
   diglyceride (1-16:0, 2-16:1) + phosphatidylcholine (1-18:1, 2-16:1) ⇌ triglyceride (1-16:0, 2-16:1, 3-16:1) + 1-acylglycerophosphocholine (18:1)  (endoplasmic reticulum membrane)
   Genes: CCR2
   Evidence: PMID 22345606
   Note: Added from model Yeast8.4.2, from metaDraft

318. PC (1-18:1, 2-18:1) diacylglycerol (1-16:0, 2-16:1) acyltransferase, ER membrane, EC 2.3.1.158
   diglyceride (1-16:0, 2-16:1) + phosphatidylcholine (1-18:1, 2-18:1) ⇌ triglyceride (1-16:0, 2-16:1, 3-18:1) + 1-acylglycerophosphocholine (18:1)  (endoplasmic reticulum membrane)
   Genes: CCR2
   Evidence: PMID 22345606
   Note: Added from model Yeast8.4.2, from metaDraft

319. PC (1-18:1, 2-16:1) diacylglycerol (1-16:1, 2-16:1) acyltransferase, ER membrane, EC 2.3.1.158
   diglyceride (1-16:1, 2-16:1) + phosphatidylcholine (1-18:1, 2-16:1) ⇌ triglyceride (1-16:1, 2-16:1, 3-16:1) + 1-acylglycerophosphocholine (18:1)  (endoplasmic reticulum membrane)
   Genes: CCR2
   Evidence: PMID 22345606
   Note: Added from model Yeast8.4.2, from metaDraft

320. PC (1-18:1, 2-18:1) diacylglycerol (1-16:1, 2-16:1) acyltransferase, ER membrane, EC 2.3.1.158
   diglyceride (1-16:1, 2-16:1) + phosphatidylcholine (1-18:1, 2-18:1) ⇌ triglyceride (1-16:1, 2-16:1, 3-18:1) + 1-acylglycerophosphocholine (18:1)  (endoplasmic reticulum membrane)
   Genes: CCR2
   Evidence: PMID 22345606
   Note: Added from model Yeast8.4.2, from metaDraft

321. PC (1-18:1, 2-16:1) diacylglycerol (1-18:0, 2-16:1) acyltransferase, ER membrane, EC 2.3.1.158
   diglyceride (1-18:0, 2-16:1) + phosphatidylcholine (1-18:1, 2-16:1) ⇌ triglyceride (1-18:0, 2-16:1, 3-16:1) + 1-acylglycerophosphocholine (18:1)  (endoplasmic reticulum membrane)
   Genes: CCR2
   Evidence: PMID 22345606
   Note: Added from model Yeast8.4.2, from metaDraft

322. PC (1-18:1, 2-18:1) diacylglycerol (1-18:0, 2-16:1) acyltransferase, ER membrane, EC 2.3.1.158
   diglyceride (1-18:0, 2-16:1) + phosphatidylcholine (1-18:1, 2-18:1) ⇌ triglyceride (1-18:0, 2-16:1, 3-18:1) + 1-acylglycerophosphocholine (18:1)  (endoplasmic reticulum membrane)
   Genes: CCR2
   Evidence: PMID 22345606
   Note: Added from model Yeast8.4.2, from metaDraft

323. PC (1-18:1, 2-18:1) diacylglycerol (1-18:1, 2-16:1) acyltransferase, ER membrane, EC 2.3.1.158
   diglyceride (1-18:1, 2-16:1) + phosphatidylcholine (1-18:1, 2-18:1) ⇌ triglyceride (1-18:1, 2-16:1, 3-18:1) + 1-acylglycerophosphocholine (18:1)  (endoplasmic reticulum membrane)
   Genes: CCR2
   Evidence: PMID 22345606
   Note: Added from model Yeast8.4.2, from metaDraft

324. PC (1-18:1, 2-16:1) diacylglycerol (1-16:0, 2-18:1) acyltransferase, ER membrane, EC 2.3.1.158
   diglyceride (1-16:0, 2-18:1) + phosphatidylcholine (1-18:1, 2-16:1) ⇌ triglyceride (1-16:0, 2-18:1, 3-16:1) + 1-acylglycerophosphocholine (18:1)  (endoplasmic reticulum membrane)
   Genes: CCR2
   Evidence: PMID 22345606
   Note: Added from model Yeast8.4.2, from metaDraft

325. PC (1-18:1, 2-18:1) diacylglycerol (1-16:0, 2-18:1) acyltransferase, ER membrane, EC 2.3.1.158
   diglyceride (1-16:0, 2-18:1) + phosphatidylcholine (1-18:1, 2-18:1) ⇌ triglyceride (1-16:0, 2-18:1, 3-18:1) + 1-acylglycerophosphocholine (18:1)  (endoplasmic reticulum membrane)
   Genes: CCR2
   Evidence: PMID 22345606
   Note: Added from model Yeast8.4.2, from metaDraft

326. PC (1-18:1, 2-16:1) diacylglycerol (1-16:1, 2-18:1) acyltransferase, ER membrane, EC 2.3.1.158
   diglyceride (1-16:1, 2-18:1) + phosphatidylcholine (1-18:1, 2-16:1) ⇌ triglyceride (1-16:1, 2-18:1, 3-16:1) + 1-acylglycerophosphocholine (18:1)  (endoplasmic reticulum membrane)
   Genes: CCR2
   Evidence: PMID 22345606
   Note: Added from model Yeast8.4.2, from metaDraft

327. PC (1-18:1, 2-18:1) diacylglycerol (1-16:1, 2-18:1) acyltransferase, ER membrane, EC 2.3.1.158
   diglyceride (1-16:1, 2-18:1) + phosphatidylcholine (1-18:1, 2-18:1) ⇌ triglyceride (1-16:1, 2-18:1, 3-18:1) + 1-acylglycerophosphocholine (18:1)  (endoplasmic reticulum membrane)
   Genes: CCR2
   Evidence: PMID 22345606
   Note: Added from model Yeast8.4.2, from metaDraft

328. PC (1-18:1, 2-16:1) diacylglycerol (1-18:0, 2-18:1) acyltransferase, ER membrane, EC 2.3.1.158
   diglyceride (1-18:0, 2-18:1) + phosphatidylcholine (1-18:1, 2-16:1) ⇌ triglyceride (1-18:0, 2-18:1, 3-16:1) + 1-acylglycerophosphocholine (18:1)  (endoplasmic reticulum membrane)
   Genes: CCR2
   Evidence: PMID 22345606
   Note: Added from model Yeast8.4.2, from metaDraft

329. PC (1-18:1, 2-18:1) diacylglycerol (1-18:0, 2-18:1) acyltransferase, ER membrane, EC 2.3.1.158
   diglyceride (1-18:0, 2-18:1) + phosphatidylcholine (1-18:1, 2-18:1) ⇌ triglyceride (1-18:0, 2-18:1, 3-18:1) + 1-acylglycerophosphocholine (18:1)  (endoplasmic reticulum membrane)
   Genes: CCR2
   Evidence: PMID 22345606
   Note: Added from model Yeast8.4.2, from metaDraft

330. PC (1-18:1, 2-16:1) diacylglycerol (1-18:1, 2-18:1) acyltransferase, ER membrane, EC 2.3.1.158
   diglyceride (1-18:1, 2-18:1) + phosphatidylcholine (1-18:1, 2-16:1) ⇌ triglyceride (1-18:1, 2-18:1, 3-16:1) + 1-acylglycerophosphocholine (18:1)  (endoplasmic reticulum membrane)
   Genes: CCR2
   Evidence: PMID 22345606
   Note: Added from model Yeast8.4.2, from metaDraft

331. PC (1-18:1, 2-18:1) diacylglycerol (1-18:1, 2-18:1) acyltransferase, ER membrane, EC 2.3.1.158
   diglyceride (1-18:1, 2-18:1) + phosphatidylcholine (1-18:1, 2-18:1) ⇌ triglyceride (1-18:1, 2-18:1, 3-18:1) + 1-acylglycerophosphocholine (18:1)  (endoplasmic reticulum membrane)
   Genes: CCR2
   Evidence: PMID 22345606
   Note: Added from model Yeast8.4.2, from metaDraft

332. LPC phospholipase B (18:1), ER membrane, EC 3.1.1.5
   H2O + 1-acylglycerophosphocholine (18:1) → H+ + oleate + sn-glycero-3-phosphocholine  (endoplasmic reticulum membrane)
   Genes: ACVR1B
   Evidence: PMID 22345606
   Note: Added from model Yeast8.4.2, from metaDraft

333. diacylglycerol acyltransferase (1-18:1, 2-16:1, 3-18:0), ER membrane, EC 2.3.1.20, 2.3.1.22, 2.3.1.26
   stearoyl-CoA + diglyceride (1-18:1, 2-16:1) → CoA + triglyceride (1-18:1, 2-16:1, 3-18:0)  (endoplasmic reticulum membrane)
   Genes: ATP2A2 or ELAVL1
   Evidence: PMID 22345606
   Note: Added from model Yeast8.4.2, from metaDraft

334. diacylglycerol acyltransferase (1-18:1, 2-16:1, 3-18:1), ER membrane, EC 2.3.1.20, 2.3.1.22, 2.3.1.26
   oleoyl-CoA + diglyceride (1-18:1, 2-16:1) → CoA + triglyceride (1-18:1, 2-16:1, 3-18:1)  (endoplasmic reticulum membrane)
   Genes: ATP2A2 or ELAVL1
   Evidence: PMID 22345606
   Note: Added from model Yeast8.4.2, from metaDraft

335. DAG kinase (1-18:1, 2-16:1), ER membrane, EC 2.7.1.174
   H+ + diglyceride (1-18:1, 2-16:1) + CTP → phosphatidate (1-18:1, 2-16:1) + CDP  (endoplasmic reticulum membrane)
   Genes: JUN
   Evidence: PMID 22345606
   Note: model.S(1281,1207) curated (PR #222);Added from model Yeast8.4.2, from metaDraft

336. CDP-diacylglycerol synthase (1-18:1, 2-16:1), ER membrane, EC 2.7.7.41
   H+ + phosphatidate (1-18:1, 2-16:1) + CTP ⇌ diphosphate + CDP-diacylglycerol (1-18:1, 2-16:1)  (endoplasmic reticulum membrane)
   Genes: 2343
   Evidence: PMID 22345606
   Note: Added from model Yeast8.4.2, from metaDraft

337. PS synthase (1-18:1, 2-16:1), ER membrane, EC 2.7.8.8
   CDP-diacylglycerol (1-18:1, 2-16:1) + L-serine → 2 H+ + CMP + phosphatidyl-L-serine (1-18:1, 2-16:1)  (endoplasmic reticulum membrane)
   Genes: TBCE
   Evidence: PMID 22345606
   Note: model.S(1281,1141) curated (PR #222);Added from model Yeast8.4.2, from metaDraft

338. PI synthase (1-18:1, 2-16:1), ER membrane, EC 2.7.8.11
   CDP-diacylglycerol (1-18:1, 2-16:1) + myo-inositol → 2 H+ + CMP + 1-phosphatidyl-1D-myo-inositol (1-18:1, 2-16:1)  (endoplasmic reticulum membrane)
   Genes: MCC
   Evidence: PMID 22345606
   Note: model.S(1281,1149) curated (PR #222);Added from model Yeast8.4.2, from metaDraft

339. cholinephosphotransferase (1-18:1, 2-16:1), ER membrane, EC 2.7.8.1, 2.7.8.2
   diglyceride (1-18:1, 2-16:1) + CDP-choline → H+ + CMP + phosphatidylcholine (1-18:1, 2-16:1)  (endoplasmic reticulum membrane)
   Genes: GLUD1P5
   Evidence: PMID 22345606
   Note: Added from model Yeast8.4.2, from metaDraft

340. PC phospholipase B (1-18:1, 2-16:1), ER membrane, EC 3.1.1.5
   H2O + phosphatidylcholine (1-18:1, 2-16:1) → H+ + palmitoleate + 1-acylglycerophosphocholine (18:1)  (endoplasmic reticulum membrane)
   Genes: ACVR1B
   Evidence: PMID 22345606
   Note: Added from model Yeast8.4.2, from metaDraft

341. 1-acyl-sn-glycerol-3-phosphate acyltransferase (1-18:1, 2-18:1), ER membrane, EC 2.3.1.23, 2.3.1.51
   oleoyl-CoA + 1-acyl-sn-glycerol 3-phosphate (18:1) → CoA + phosphatidate (1-18:1, 2-18:1)  (endoplasmic reticulum membrane)
   Genes: GSTA7P or COX11
   Evidence: PMID 22345606
   Note: Added from model Yeast8.4.2, from metaDraft